One subsystem of Model Exported from COBRA Toolbox (emilpaulitz/PCM), a genome-scale metabolic model of an organism or community that the file does not name: 4 reactions and 2 genes.

reaction | equation | compartment | EC | gene rule | PMID
(S)-malate:NAD+ oxidoreductase | Malate + NAD+ + 0.00206286 prot_G00851 → NADH + Oxaloacetate + H+, proton | chloroplast | 1.1.1.37 | ATAre_6_3G42870 | -
(S)-malate:NAD+ oxidoreductase (reversible) | NADH + Oxaloacetate + H+, proton + 0.0021426 prot_G00851 → Malate + NAD+ | chloroplast | 1.1.1.37 | ATAre_6_3G42870 | -
(S)-malate:NADP+ oxidoreductase | NADP+ + Malate + 0.00736568 prot_G01365 → NADPH + Oxaloacetate + H+, proton | chloroplast | 1.1.1.82 | ATAre_6_5G56490 | -
(S)-malate:NADP+ oxidoreductase (reversible) | NADPH + Oxaloacetate + H+, proton + 0.00736568 prot_G01365 → NADP+ + Malate | chloroplast | 1.1.1.82 | ATAre_6_5G56490 | -

Genes: ATAre_6_3G42870, ATAre_6_5G56490

Subsystem: MetaCyc:malate-oxaloacetate shuttle II